One subsystem of LPL_RA10 (Devlin-Moyer/macaw), a genome-scale metabolic model of Lactiplantibacillus plantarum WCFS1: 5 reactions and 4 genes.

1. formate:tetrahydropteroylpolyglutamate ligase;formyltetrahydrofolate synthetase;formate--tetrahydrofolate ligase;formate:tetrahydrofolate ligase;formate-tetrahydrofolate ligase, EC 6.3.4.3
   ATP + formate + H4PteGlun => ADP + FORMYL-THF-GLU-N + phosphate  (system)
   Genes: lp_1779

2. 5,10-methenyl-tetrahydropteroyl-[gamma-Glu] 5-hydrolase (decyclizing);methenyl tetrahydrofolate cyclohydrolase;5,10-methenyltetrahydrofolate 5-hydrolase (decyclizing);methenyltetrahydrofolate cyclohydrolase, EC 3.5.4.9
   5-10-METHENYL-THF-GLU-N + H2O <=> FORMYL-THF-GLU-N + H+  (system)
   Genes: lp_1599

3. 5,10-methylenetetrahydrofolate:glycine hydroxymethyltransferase;serine hydroxymethyltransferase, EC 2.1.2.1
   L-serine + H4PteGlun <=> glycine + (-)CH2H4folate + H2O  (system)
   Genes: lp_2375

4. 5,10-methylenetetrahydrofolate:NADP+ oxidoreductase;methylenetetrahydrofolate dehydrogenase;NADP-dependent methylenetetrahydrofolate dehydrogenase;NADP-dependent methylene tetrahydrofolate dehydrogenase;NADP+-dependent methylenetetrahydrofolate dehydrogenase, EC 1.5.1.5
   (-)CH2H4folate + NADP+ <=> 5-10-METHENYL-THF-GLU-N + NADPH  (system)
   Genes: lp_1599

5. thymidylate synthase;dTMP synthase;5,10-methylenetetrahydrofolate:dUMP C-methyltransferase, EC 2.1.1.45
   dUMP + (-)CH2H4folate => DIHYDROFOLATE-GLU-N + dTMP  (system)
   Genes: lp_1870

Subsystem: folate transformations II